A KEGG organism pathway
Organism: Acinetobacter sp. AS23 (Prokaryotes > Bacteria > other Gammaproteobacteria > Acinetobacter)
The steps and any description are KEGG's general ones. This genome's genes are matched to them by orthology.
Only part of this genome's gene assignments is listed here.

[Reaction sequence 1 (genes listed for only part of it)]
1) 2-Oxoglutarate + Enzyme N6-(lipoyl)lysine => [Dihydrolipoyllysine-residue succinyltransferase] S-succinyldihydrolipoyllysine. Reaction R00621 then R03316 or R01700.
2) [Dihydrolipoyllysine-residue succinyltransferase] S-succinyldihydrolipoyllysine <=> Succinyl-CoA + Enzyme N6-(dihydrolipoyl)lysine. Succinyl-CoA + Enzyme N6-(dihydrolipoyl)lysine <=> CoA + [Dihydrolipoyllysine-residue succinyltransferase] S-succinyldihydrolipoyllysine (R02570, EC 2.3.1.61). Catalysed by 2-oxoglutarate dehydrogenase E2 component (dihydrolipoamide succinyltransferase): odhB (K6I41_03915).
3) Enzyme N6-(dihydrolipoyl)lysine <=> Enzyme N6-(lipoyl)lysine. Enzyme N6-(dihydrolipoyl)lysine + NAD+ <=> Enzyme N6-(lipoyl)lysine + NADH + H+ (R07618, EC 1.8.1.4). Catalysed by dihydrolipoyl dehydrogenase: K6I41_02670.
4) Succinyl-CoA <=> Succinate. ATP + Succinate + CoA <=> ADP + Orthophosphate + Succinyl-CoA (R00405, EC 6.2.1.5). Catalysed by succinyl-CoA synthetase alpha subunit: sucD (K6I41_03930); succinyl-CoA synthetase beta subunit: sucC (K6I41_03925).
5) Succinate <=> Fumarate. Quinone + Succinate <=> Hydroquinone + Fumarate (R02164, EC 1.3.5.1). Catalysed by succinate dehydrogenase flavoprotein subunit: sdhA (K6I41_03890); succinate dehydrogenase membrane anchor subunit: sdhD (K6I41_03885).
6) Fumarate <=> (S)-Malate. (S)-Malate <=> Fumarate + H2O (R01082, EC 4.2.1.2). Catalysed by fumarate hydratase, class II: fumC (K6I41_07345).
7) (S)-Malate => Oxaloacetate. Reaction R00342 or R00361.

[Reaction sequence 2]
1) Pyruvate + Thiamin diphosphate => 2-(alpha-Hydroxyethyl)thiamine diphosphate. Pyruvate + Thiamin diphosphate <=> 2-(alpha-Hydroxyethyl)thiamine diphosphate + CO2 (R00014, EC 1.2.4.1). Catalysed by pyruvate dehydrogenase E1 component: aceE (K6I41_00765).
2) 2-(alpha-Hydroxyethyl)thiamine diphosphate + Enzyme N6-(lipoyl)lysine <=> [Dihydrolipoyllysine-residue acetyltransferase] S-acetyldihydrolipoyllysine + Thiamin diphosphate (R03270, EC 1.2.4.1). Catalysed by pyruvate dehydrogenase E1 component: aceE.
3) [Dihydrolipoyllysine-residue acetyltransferase] S-acetyldihydrolipoyllysine <=> Acetyl-CoA + Enzyme N6-(dihydrolipoyl)lysine. Acetyl-CoA + Enzyme N6-(dihydrolipoyl)lysine <=> CoA + [Dihydrolipoyllysine-residue acetyltransferase] S-acetyldihydrolipoyllysine (R02569, EC 2.3.1.12). Catalysed by pyruvate dehydrogenase E2 component (dihydrolipoyllysine-residue acetyltransferase): K6I41_09725.
  Alternative to steps 1-3: Pyruvate => Acetyl-CoA. Pyruvate + CoA + NAD+ <=> Acetyl-CoA + CO2 + NADH + H+ (R00209, EC 1.2.1.104). Catalysed by pyruvate dehydrogenase E1 component: aceE; dihydrolipoyl dehydrogenase: K6I41_02670; pyruvate dehydrogenase E2 component (dihydrolipoyllysine-residue acetyltransferase): K6I41_09725.
4) Enzyme N6-(dihydrolipoyl)lysine <=> Enzyme N6-(lipoyl)lysine. Reaction R07618 (K6I41_02670), as in step 3 of reaction sequence 1.

[Reaction sequence 3 (genes listed for only part of it)]
1) Oxaloacetate + Acetyl-CoA <=> Citrate. Citrate + CoA <=> Acetyl-CoA + H2O + Oxaloacetate (R00351, EC 2.3.3.1, 2.3.3.5). Catalysed by citrate synthase: gltA (K6I41_03875); 2-methylcitrate synthase: prpC (K6I41_18550).
2) Citrate <=> Isocitrate. Reaction R01325 then R01900 or R01324.
3) Isocitrate => 2-Oxoglutarate. Isocitrate + NADP+ <=> Oxalosuccinate + NADPH + H+ (R01899, EC 1.1.1.42). Catalysed by isocitrate dehydrogenase: K6I41_04920. Then: Oxalosuccinate <=> 2-Oxoglutarate + CO2 (R00268, EC 1.1.1.42). Catalysed by isocitrate dehydrogenase: K6I41_04920. Alternatively: Isocitrate + NADP+ <=> 2-Oxoglutarate + CO2 + NADPH + H+ (R00267, EC 1.1.1.42). Catalysed by isocitrate dehydrogenase: K6I41_04920.

This pathway is Citrate cycle (TCA cycle) - Acinetobacter sp. AS23.
KEGG pathway aasz00020
Class: Metabolism > Carbohydrate metabolism

[Modules complete in this genome]
  Citrate cycle, first carbon oxidation, oxaloacetate => 2-oxoglutarate (M00010)
  Citrate cycle, second carbon oxidation, 2-oxoglutarate => oxaloacetate (M00011)
  Gluconeogenesis, oxaloacetate => fructose-6P (M00003)
  Pyruvate oxidation, pyruvate => acetyl-CoA (M00307)
  Methylcitrate cycle (M00982)
